EMBL GEMs Trueperella pyogenes 331 TPYO: Purine and Pyrimidine Biosynthesis
Organism: Trueperella pyogenes 331 TPYO
15 reactions and 7 genes.
The model file names no subsystems; reactions are grouped by the subsystem or pathway that their identifiers have in BiGG, VMH, KEGG or MetaCyc, so a group may be only a fragment of its pathway.

1. Adenylosuccinate synthase (ADSS), EC 6.3.4.4
   L-Aspartate + GTP + IMP => N6-(1,2-Dicarboxyethyl)-AMP + GDP + 2 H+ + Phosphate  (cytosol)
   Genes: WP_048712958.1

2. Adenylsuccinate lyase (ADSL1r), EC 4.3.2.2
   N6-(1,2-Dicarboxyethyl)-AMP <=> AMP + Fumarate  (cytosol)
   Genes: WP_048712669.1

3. Adenylosuccinate lyase (ADSL2r), EC 4.3.2.2
   (S)-2-[5-Amino-1-(5-phospho-D-ribosyl)imidazole-4-carboxamido]succinate <=> 5-Amino-1-(5-Phospho-D-ribosyl)imidazole-4-carboxamide + Fumarate  (cytosol)
   Genes: WP_048712669.1

4. Phosphoribosylaminoimidazolecarboxamide formyltransferase (AICART), EC 2.1.2.3
   10-Formyltetrahydrofolate + 5-Amino-1-(5-Phospho-D-ribosyl)imidazole-4-carboxamide <=> 5-Formamido-1-(5-phospho-D-ribosyl)imidazole-4-carboxamide + 5,6,7,8-Tetrahydrofolate  (cytosol)

5. IMP cyclohydrolase (IMPC), EC 3.5.4.10
   H2O + IMP <=> 5-Formamido-1-(5-phospho-D-ribosyl)imidazole-4-carboxamide  (cytosol)

6. Aminoimidazole riboside kinase (AIRSK)
   ATP + Aminoimidazole-riboside => ADP + 5-amino-1-(5-phospho-D-ribosyl)imidazole + H+  (cytosol)

7. Aspartate carbamoyltransferase (ASPCT), EC 2.1.3.2
   L-Aspartate + Carbamoyl phosphate => N-Carbamoyl-L-aspartate + H+ + Phosphate  (cytosol)
   Genes: WP_048711303.1

8. Dihydroorotase (DHORTS), EC 3.5.2.3
   (S)-Dihydroorotate + H2O <=> N-Carbamoyl-L-aspartate + H+  (cytosol)

9. CTP synthase (glutamine) (CTPS2), EC 6.3.4.2
   ATP + L-Glutamine + H2O + UTP => ADP + CTP + L-Glutamate + 2 H+ + Phosphate  (cytosol)
   Genes: WP_048712574.1

10. Dihydoorotic acid dehydrogenase  irreversible (DHORDi), EC 1.3.99.11
   (S)-Dihydroorotate + O2 => Hydrogen peroxide + Orotate  (cytosol)

11. Orotate phosphoribosyltransferase (ORPT), EC 2.4.2.10
   Orotidine 5'-phosphate + Diphosphate <=> Orotate + 5-Phospho-alpha-D-ribose 1-diphosphate  (cytosol)

12. IMP dehydrogenase (IMPD), EC 1.1.1.205
   H2O + IMP + NAD+ => H+ + NADH + Xanthosine 5'-phosphate  (cytosol)
   Genes: WP_048714015.1

13. GMP synthase (GMPS2), EC 6.3.5.2
   ATP + L-Glutamine + H2O + Xanthosine 5'-phosphate => AMP + L-Glutamate + GMP + 2 H+ + Diphosphate  (cytosol)
   Genes: WP_048712688.1 or WP_048713143.1

14. Orotidine-5'-phosphate decarboxylase (OMPDC), EC 4.1.1.23
   H+ + Orotidine 5'-phosphate => CO2 + UMP  (cytosol)

15. Phosphoribosylaminoimidazolesuccinocarboxamide synthase (PRASCSi), EC 6.3.2.6
   5-amino-1-(5-phospho-D-ribosyl)imidazole-4-carboxylate + L-Aspartate + ATP => (S)-2-[5-Amino-1-(5-phospho-D-ribosyl)imidazole-4-carboxamido]succinate + ADP + H+ + Phosphate  (cytosol)